De Novo Triacylglycerol Biosynthesis TG(10:0/i-12:0/17:0) (SMP0158827)

Organism: Bos taurus
Category: Metabolite Pathway / Metabolic
Propagated by homology from SMP0032067

Summary
A triglyceride (TG, triacylglycerol, TAG, or triacylglyceride) is an ester derived from glycerol and three fatty acids. Triglycerides are the main constituents of body fat in humans and other animals, as well as vegetable fat. They are also present in the blood to enable the bidirectional transference of adipose fat and blood glucose from the liver, and are a major component of human skin oils. (Wikipedia) De novo biosynthesis of triglycerides is also known as the phosphatidic acid pathway, and it is mainly associated with the liver and adipose tissue. All membrane-localized enzymes are coloured dark green in the image. First, dihydroxyacetone phosphate (or glycerone phosphate) from glycolysis is used by the cytosolic enzyme glycerol-3-phosphate dehydrogenase [NAD(+)] to synthesize sn-glycerol 3-phosphate. Second, the mitochondrial outer membrane enzyme glycerol-3-phosphate acyltransferase esterifies an acyl-group to the sn-1 position of sn-glycerol 3-phosphate to form 1-acyl-sn-glycerol 3-phosphate (lysophosphatidic acid or LPA). The next three steps are localized to the endoplasmic reticulum membrane. The enzyme 1-acyl-sn-glycerol-3-phosphate acyltransferase converts LPA into phosphatidic acid (1,2-diacyl-sn-glycerol 3-phosphate) by esterifying an acyl-group to the sn-2 position of the glycerol backbone. Next, magnesium-dependent phosphatidate phosphatase catalyzes the conversion of phosphatidic acid into diacylglycerol. Last, the enzyme diacylglycerol O-acyltransferase synthesizes triacylglycerol from diacylglycerol and a fatty acyl-CoA.

Proteins
Glycerol-3-phosphate dehydrogenase [NAD(+)], cytoplasmic (GPD1, Q5EA88)

Metabolites
Coenzyme A; Decanoyl-CoA; DG(10:0/i-12:0/0:0); Dihydroxyacetone phosphate; Glycerol 3-phosphate; Heptadecanoyl-CoA; Hydrogen Ion; Isododecanoyl-CoA; LysoPA(10:0/0:0); NAD; NADH; PA(10:0/i-12:0); Phosphate; TG(10:0/i-12:0/17:0); Water

Reactions among these elements
1. Dihydroxyacetone phosphate + NADH => Glycerol 3-phosphate + NAD; enzyme: Glycerol-3-phosphate dehydrogenase [NAD(+)], cytoplasmic (GPD1)
2. Decanoyl-CoA + Glycerol 3-phosphate => Coenzyme A + LysoPA(10:0/0:0); enzyme: Glycerol-3-phosphate acyltransferase (GNPAT), glycerol-3-phosphate acyltransferase
3. LysoPA(10:0/0:0) + Isododecanoyl-CoA => Coenzyme A + PA(10:0/i-12:0); enzyme: 1-Acyl-sn-glycerol-3-phosphate acyltransferase (AGPAT1)
4. PA(10:0/i-12:0) + Water => DG(10:0/i-12:0/0:0) + Phosphate; enzyme: Phosphatidate phosphatase
5. DG(10:0/i-12:0/0:0) + Heptadecanoyl-CoA => TG(10:0/i-12:0/17:0) + Coenzyme A; enzyme: Diacylglycerol O-acyltransferase

References
PMID 16305752, PMID 16276094, PMID 11860120, PMID 19393038, PMID 11827942, PMID 12077321